One subsystem of SRR9206178.asm1 (Gibbons-Lab/2021_microbiome_course_data), a genome-scale metabolic model of an organism or community that the file does not name: 6 reactions and 7 genes.
The model file names no subsystems; reactions are grouped by the subsystem or pathway that their identifiers have in BiGG, VMH, KEGG or MetaCyc, so a group may be only a fragment of its pathway.

1. Deamino-NAD+ nucleotidohydrolase, EC 3.6.1.22, 3.6.1.9
   Deamino-NAD+ + H2O → AMP + 2 H+ + Nicotinate D-ribonucleotide  (cytosol)
   Genes: k141_17_388 or k141_29_35

2. 5'-nucleotidase, EC 3.1.3.-, 3.1.3.5
   H2O + Nicotinate D-ribonucleotide → Nicotinate D-ribonucleoside + Phosphate  (cytosol)
   Genes: k141_13_360 or k141_17_999 or k141_32_98

3. Nicotinate-mononucleotide adenylyltransferase, EC 6.3.5.1
   ATP + Deamino-NAD+ + L-Glutamine + H2O → AMP + L-Glutamate + H+ + NAD+ + Diphosphate  (cytosol)
   Genes: k141_30_256

4. Nicotinamide ribonucleotide phosphohydrolase, EC 3.1.3.-, 3.1.3.5
   H2O + NMN → Phosphate + N Ribosylnicotinamide  (cytosol)
   Genes: k141_13_360 or k141_17_999 or k141_32_98

5. Purine nucleoside phosphorylase, EC 2.4.2.1
   Phosphate + N Ribosylnicotinamide ⇌ H+ + Nicotinamide + Alpha-D-Ribose 1-phosphate  (cytosol)
   Genes: k141_27_4

6. Nucleotide phosphatase, EC 2.4.2.1
   H+ + Nicotinate + Alpha-D-Ribose 1-phosphate → Nicotinate D-ribonucleoside + Phosphate  (cytosol)
   Genes: k141_27_4

Genes: k141_17_388, k141_29_35, k141_30_256, k141_13_360, k141_17_999, k141_32_98, k141_27_4

Subsystem: NAD Metabolism